Phospholipid Biosynthesis CL(10:0/16:1(11Z)/16:1(9Z)/24:1(9Z)) (PW756928)

Organism: Escherichia coli
Category: Metabolic

Summary:
Phospholipids are membrane components in E. coli. The major phospholipids of E. coli are phosphatidylethanolamine, phosphatidylglycerol and cardiolipin. All phospholipids contain sn-glycerol-3-phosphate esterified with fatty acids at the sn-1 and sn-2 positions. The reaction starts from a glycerone phosphate (dihydroxyacetone phosphate) produced in glycolysis. The glycerone phosphate is transformed to a sn-glycerol 3-phosphate (glycerol 3 phosphate) by NADPH driven glycerol-3-phosphate dehydrogenase. Sn-glycerol 3-phosphate is transformed to a 1-acyl-sn-glycerol 3-phosphate(1-oleyl-2-lyso-phosphatidate , 1-palmitoylglycerol 3-phosphate , 1-stearoyl-sn-glycerol 3-phosphate). This can be achieve by a sn-glycerol-3-phosphate 1-0-acyltransferase that interacts either with a long-chain acyl-CoA or with an acyl-[acp]. The 1-acyl-sn-glycerol 3-phosphate is transformed into a 1,2-diacyl-sn-glycerol 3-phosphate through a 1-acylglycerol-3-phosphate O-acyltransferase. This compound is then converted into a CPD-diacylglycerol through a CTP (phosphatidate cytididyltransferase. CPD-diacylglycerol can be transformed either to a L-1-phosphatidylserine or a L-1-phosphatidylglycerol-phosphate through a phosphatidylserine synthase or a phosphatidylglycerophosphate synthase respectively. The L-1-phosphatidylserine transforms into L-1-phosphatidylethanolamine through a phosphatidylserine decarboxylase, o the other hand L-1-phosphatidylglycerol-phosphate gets transformed into a L-1-phosphatidyl-glycerol through a phosphatidylglycerophosphatase. These 2 products combines produce a cardiolipin and a ethanolamine. The L-1 phosphatidyl-glycerol can also interact with cardiolipin synthase resulting in a glycerol and a cardiolipin.

References:
PMID 26443744